sphingolipid biosynthesis (yeast) in Ectocarpus
Subsystem of 16bestgem Ectocarpus sp6 SP, a genome-scale metabolic model of Ectocarpus. It holds 5 reactions and 8 genes.

reaction | equation | compartment | EC | gene rule | PMID
RXN-20396 | stearoyl-CoA + L-serine + H+ -> C20 3-dehydrosphinganine + CO2 + CoA | cytosol | - | (Ecto_sp6_S_contig7_15918_1) or (Ecto_sp6_S_contig7_15917_1) or (Ecto_sp6_S_contig115_1697_1) or (Ecto_sp6_S_contig7_15918_1 and Ecto_sp6_S_contig7_15917_1) | -
RXN-12642 | C20 3-dehydrosphinganine + NADPH + H+ -> C20 sphinganine + NADP+ | cytosol | - | (Ecto_sp6_S_contig8_17167_1) or (Ecto_sp6_S_contig4_11393_1) | -
inositol phosphoceramide synthase | a 1-phosphatidyl-1D-myo-inositol + a very-long-chain (2'R)-2'-hydroxy-phytoceramide -> a 1,2-diacyl-sn-glycerol + (4R)-4-hydroxy-N-[(2R)-2-hydroxy-very-long-chain-acyl]-1-O-[(1D-myo-inositol-1-O-yl)hydroxyphosphoryl]sphinganine | cytosol | - | Ecto_sp6_S_contig129_2610_1 and Ecto_sp6_S_contig129_2609_1 and Ecto_sp6_S_contig13_2839_1 | -
Palmitoyl-CoA:L-serine C-palmitoyltransferase (decarboxylating) | palmitoyl-CoA + L-serine + H+ -> 3-dehydrosphinganine + CO2 + CoA | cytosol | - | (Ecto_sp6_S_contig7_15918_1 and Ecto_sp6_S_contig7_15917_1) or (Ecto_sp6_S_contig115_1697_1) or (Ecto_sp6_S_contig7_15917_1) or (Ecto_sp6_S_contig7_15918_1) | -
Sphinganine:NADP+ 3-oxidoreductase | 3-dehydrosphinganine + NADPH + H+ -> sphinganine + NADP+ | cytosol | - | (Ecto_sp6_S_contig4_11393_1) or (Ecto_sp6_S_contig8_17167_1) | -

Genes: Ecto_sp6_S_contig4_11393_1, Ecto_sp6_S_contig8_17167_1, Ecto_sp6_S_contig7_15918_1, Ecto_sp6_S_contig7_15917_1, Ecto_sp6_S_contig115_1697_1, Ecto_sp6_S_contig129_2610_1, Ecto_sp6_S_contig129_2609_1, Ecto_sp6_S_contig13_2839_1